Tyrosine, Tryptophan, and Phenylalanine Metabolism in Neisseria mucosa C102
Subsystem of EMBL GEMs Neisseria mucosa C102, a genome-scale metabolic model of Neisseria mucosa C102. It holds 19 reactions and 20 genes.
The model file names no subsystems; reactions are grouped by the subsystem or pathway that their identifiers have in BiGG, VMH, KEGG or MetaCyc, so a group may be only a fragment of its pathway.

reaction | equation | compartment | EC | gene rule | PMID
3-deoxy-D-arabino-heptulosonate 7-phosphate synthetase | D-Erythrose 4-phosphate + H2O + Phosphoenolpyruvate → 2-Dehydro-3-deoxy-D-arabino-heptonate 7-phosphate + Phosphate | cytosol | 2.5.1.54 | WP_003683923.1 | -
3-dehydroquinate synthase | 2-Dehydro-3-deoxy-D-arabino-heptonate 7-phosphate → 3-Dehydroquinate + Phosphate | cytosol | 4.2.3.4 | WP_003748957.1 | -
3-dehydroquinate dehydratase, irreversible | 3-Dehydroquinate → 3-Dehydroshikimate + H2O | cytosol | 4.2.1.10 | WP_003746620.1 | -
Shikimate dehydrogenase | 3-Dehydroshikimate + H+ + Nicotinamide adenine dinucleotide phosphate - reduced ⇌ Nicotinamide adenine dinucleotide phosphate + Shikimate | cytosol | 1.1.1.282 | WP_003748441.1 | -
Shikimate kinase | ATP + Shikimate → ADP + H+ + Shikimate 5-phosphate | cytosol | 2.7.1.71 | WP_003748958.1 | -
3-phosphoshikimate 1-carboxyvinyltransferase | Phosphoenolpyruvate + Shikimate 5-phosphate ⇌ 5-O-(1-Carboxyvinyl)-3-phosphoshikimate + Phosphate | cytosol | 2.5.1.19 | WP_003748493.1 or WP_036493605.1 | -
Chorismate synthase | 5-O-(1-Carboxyvinyl)-3-phosphoshikimate → Chorismate + Phosphate | cytosol | 4.2.3.5 | WP_003748720.1 | -
Anthranilate synthase | Chorismate + L-Glutamine → Anthranilate + L-Glutamate + H+ + Pyruvate | cytosol | 4.1.3.27 | WP_003683598.1 and WP_003747051.1 | -
Anthranilate phosphoribosyltransferase | Anthranilate + 5-Phospho-alpha-D-ribose 1-diphosphate → Diphosphate + N-(5-Phospho-D-ribosyl)anthranilate | cytosol | 2.4.2.18 | WP_003747072.1 | -
Phosphoribosylanthranilate isomerase (irreversible) | N-(5-Phospho-D-ribosyl)anthranilate → 1-(2-Carboxyphenylamino)-1-deoxy-D-ribulose 5-phosphate | cytosol | 5.3.1.24 | WP_003747392.1 | -
Indole-3-glycerol-phosphate synthase | 1-(2-Carboxyphenylamino)-1-deoxy-D-ribulose 5-phosphate + H+ → C'-(3-Indolyl)-glycerol 3-phosphate + CO2 + H2O | cytosol | 4.1.1.48 | WP_003749367.1 | -
Tryptophan synthase (indoleglycerol phosphate) | C'-(3-Indolyl)-glycerol 3-phosphate + L-Serine → Glyceraldehyde 3-phosphate + H2O + L-Tryptophan | cytosol | 4.2.1.20 | WP_003745973.1 and WP_003747387.1 | -
Tryptophan synthase (indoleglycerol phosphate) | C'-(3-Indolyl)-glycerol 3-phosphate → Glyceraldehyde 3-phosphate + Indole | cytosol | 4.2.1.20 | WP_003745973.1 | -
Tryptophan synthase (indole) | Indole + L-Serine → H2O + L-Tryptophan | cytosol | 4.2.1.20 | WP_003747387.1 | -
Phenylalanine transaminase | 2-Oxoglutarate + L-Phenylalanine ⇌ L-Glutamate + Phenylpyruvate | cytosol | 2.6.1.9 | WP_003747548.1 or WP_003747563.1 or WP_003748661.1 | -
Tyrosine transaminase | 2-Oxoglutarate + L-Tyrosine ⇌ 3-(4-Hydroxyphenyl)pyruvate + L-Glutamate | cytosol | 2.6.1.1, 2.6.1.5, 2.6.1.57 | WP_003747548.1 or WP_003747563.1 or WP_003748661.1 | -
Chorismate mutase | Chorismate → Prephenate | cytosol | 5.4.99.5 | WP_003746022.1 or WP_003747884.1 | -
Prephenate dehydrogenase | Nicotinamide adenine dinucleotide + Prephenate → 3-(4-Hydroxyphenyl)pyruvate + CO2 + Nicotinamide adenine dinucleotide - reduced | cytosol | 1.3.1.12 | WP_003747884.1 or WP_003748493.1 | -
Prephenate dehydratase | H+ + Prephenate → CO2 + H2O + Phenylpyruvate | cytosol | 4.2.1.91 | WP_003746022.1 | -

Genes: WP_003747072.1, WP_003683598.1, WP_003747051.1, WP_003746022.1, WP_003747884.1, WP_003748720.1, WP_003683923.1, WP_003748957.1, WP_003746620.1, WP_003749367.1, WP_003747548.1, WP_003747563.1, WP_003748661.1, WP_003748493.1, WP_003747392.1, WP_036493605.1, WP_003748441.1, WP_003748958.1, WP_003745973.1, WP_003747387.1